One subsystem of Gut microbiome atlas model msp_0127, a genome-scale metabolic model of Ruminococcus sp. CAG:353 & sp. 2789STDY5834938 (metagenomic species pangenome msp_0127): 8 reactions.
The model file names no subsystems; reactions are grouped by the subsystem or pathway that their identifiers have in BiGG, VMH, KEGG or MetaCyc, so a group may be only a fragment of its pathway.

reaction | equation | compartment | EC | gene rule | PMID
Acetyl-CoA:acetyl-CoA C-acetyltransferase | CoA + 3-Oxohexanoyl-CoA → Acetyl-CoA + Butyryl-CoA | cytosol | 2.3.1.9, 2.3.1.16 | - | -
Palmitoyl-CoA hydrolase | H2O + Palmitoyl-CoA → CoA + H+ + Palmitate | cytosol | 3.1.2.2, 3.1.2.22 | - | -
Octanoyl-CoA:acetyl-CoA C-acyltransferase | CoA + 3-Oxodecanoyl-CoA → Acetyl-CoA + Octanoyl-CoA | cytosol | 2.3.1.16 | - | -
myristoyl-CoA:acetylCoA C-myristoyltransferase | CoA + 3-Oxopalmitoyl-CoA → Acetyl-CoA + Myristoyl-CoA | cytosol | 2.3.1.16, 2.3.1.155 | - | -
Decanoyl-CoA:acetyl-CoA C-acyltransferase | CoA + 3-Oxododecanoyl-CoA → Acetyl-CoA + Decanoyl-CoA | cytosol | 2.3.1.16 | - | -
Hexanoyl-CoA:acetyl-CoA C-acyltransferase | CoA + 3-Oxooctanoyl-CoA → Acetyl-CoA + Hexanoyl-CoA | cytosol | 2.3.1.16 | - | -
(3R)-3-Hydroxyacyl-CoA:NADP+ oxidoreductase | NADPH + H+ + 3-Oxoacyl-CoA → NADP + (R)-3-Hydroxyacyl-CoA | cytosol | 1.1.1.36 | - | -
Lauroyl-CoA:acetyl-CoA C-acyltransferase | CoA + 3-Oxotetradecanoyl-CoA → Acetyl-CoA + Lauroyl-CoA | cytosol | 2.3.1.16 | - | -

Subsystem: Fatty acid elongation